itaconate degradation in Isoalcanivorax pacificus
Subsystem of Alcanivorax-pacificus (paromita98/RECONSTRUCTION-OF-GENOME-SCALE-METABOLIC-MODEL), a genome-scale metabolic model of Isoalcanivorax pacificus. It holds 7 reactions and 3 genes.

reaction | equation | compartment | EC | gene rule | PMID
(3S)-citramalyl-CoA pyruvate-lyase (acetyl-CoA-forming) | L-Citramalyl-CoA <=> H+ + Pyruvate + Acetyl-CoA | cytosol | 4.1.3.25 | - | -
Succinate:CoA ligase (GDP-forming) | CoA + GTP + Succinate => Phosphate + GDP + Succinyl-CoA | cytosol | 6.2.1.4 | NZ_CP004387_1_1789479_1790621 and NZ_CP004387_1_1790645_1791502 | -
Succinate:CoA ligase (IDP-forming) | CoA + Succinate + ITP => Phosphate + Succinyl-CoA + IDP | cytosol | 6.2.1.4 | NZ_CP004387_1_1789479_1790621 and NZ_CP004387_1_1790645_1791502 | -
Itaconate:CoA ligase (IDP-forming) | H+ + CoA + ITP + Itaconate <=> Phosphate + IDP + Itaconyl-CoA | cytosol | 6.2.1.4 | NZ_CP004387_1_1789479_1790621 and NZ_CP004387_1_1790645_1791502 | -
Itaconate:CoA ligase (GDP-forming) | H+ + CoA + GTP + Itaconate <=> Phosphate + GDP + Itaconyl-CoA | cytosol | 6.2.1.4 | NZ_CP004387_1_1789479_1790621 and NZ_CP004387_1_1790645_1791502 | -
Citramalyl-CoA hydro-lyase | Citramalyl-CoA <=> H2O + Itaconyl-CoA | cytosol | 4.2.1.56 | NZ_CP004387_1_1478013_1477192 | -
(3S)-citramalyl-CoA hydro-lyase (itaconyl-CoA-forming) | L-Citramalyl-CoA <=> H2O + Itaconyl-CoA | cytosol | 4.2.1.56 | NZ_CP004387_1_1478013_1477192 | -

Genes: NZ_CP004387_1_1789479_1790621, NZ_CP004387_1_1790645_1791502, NZ_CP004387_1_1478013_1477192